One subsystem of 1496.3067.PATRIC.KEGGprot.bhi (csbl/cdifficile_diet_interactions), a genome-scale metabolic model of an organism or community that the file does not name: 3 reactions and 4 genes.
The model file names no subsystems; reactions are grouped by the subsystem or pathway that their identifiers have in BiGG, VMH, KEGG or MetaCyc, so a group may be only a fragment of its pathway.
Identifiers like lmoi:VV02_16325 are KEGG genes, often of other species, which seem to stand in for this genome's matching genes.

reaction | equation | compartment | EC | gene rule | PMID
4-isopropenyl-7-methyloxepan-2-one lactonohydrolase | (4S,7R)-4-Isopropenyl-7-methyl-2-oxo-oxepanone + H2O → (3S)-6-Hydroxy-3-isopropenyl-heptanoate + H+ | cytosol | 3.1.1.83 | lmoi:VV02_16325 or kphy:AOZ06_24390 | -
Perillyl-alcohol:NAD+ oxidoreductase | Perillyl alcohol + NAD ⇌ Perillaldehyde + NADH + H+ | cytosol | 1.1.1.144 | ag:AAC25032 | -
Aldehyde:NAD+ oxidoreductase | Perillaldehyde + H2O + NAD ⇌ Perillic acid + NADH + 2 H+ | cytosol | 1.2.1.3 | cdc:CD196_2070 | -

Subsystem: Limonene and pinene degradation